One subsystem of Lactobacillus fermentum L930BB (Tjmoutinho/Lactobacillus), a genome-scale metabolic model of Limosilactobacillus fermentum L930BB: 8 reactions and 5 genes.
The model file names no subsystems; reactions are grouped by the subsystem or pathway that their identifiers have in BiGG, VMH, KEGG or MetaCyc, so a group may be only a fragment of its pathway.

reaction | equation | compartment | EC | gene rule | PMID
chenodeoxycholoyltaurine amidohydrolase | H2O + Taurochenodeoxycholate <-> Taurine + Chenodiol | cytosol | 3.5.1.24, 3.5.1.74 | 1407052_._3_._peg_._1260 or 1407052_._3_._peg_._231 | -
Taurocholate amidohydrolase | H2O + Taurocholate <-> Taurine + Cholate | cytosol | 3.5.1.24 | 1407052_._3_._peg_._1260 or 1407052_._3_._peg_._231 | -
Glycocholate amidohydrolase | H2O + Glycocholate <-> Glycine + Cholate | cytosol | 3.5.1.24 | 1407052_._3_._peg_._1260 or 1407052_._3_._peg_._231 | -
Glycochenodeoxycholate amidohydrolase | H2O + Glycochenodeoxycholate <-> Glycine + Chenodiol | cytosol | 3.5.1.24 | 1407052_._3_._peg_._1260 or 1407052_._3_._peg_._231 | -
3alpha,7alpha,12alpha-trihydroxy-5beta-cholanoyl-CoA:propanoyl-CoA C-acyltransferase | Propionyl-CoA + Choloyl-CoA <-> CoA + 3alpha,7alpha,12alpha-Trihydroxy-5beta-24-oxocholestanoyl-CoA | cytosol | 2.3.1.176 | 1407052_._3_._peg_._1362 or 1407052_._3_._peg_._618 | -
3alpha,7alpha,12alpha,24-tetrahydroxy-5beta-cholestanoyl-CoA:NAD+ oxidoreductase | NAD + 3alpha,7alpha,12alpha,24-Tetrahydroxy-5beta-cholestanoyl-CoA <-> NADH + H+ + 3alpha,7alpha,12alpha-Trihydroxy-5beta-24-oxocholestanoyl-CoA | cytosol | 1.1.1.35 | 1407052_._3_._peg_._436 | -
3alpha,7alpha,24-trihydroxy-5beta-cholestanoyl-CoA:NAD+ oxidoreductase | NAD + 3alpha,7alpha,24-Trihydroxy-5beta-cholestanoyl-CoA <-> NADH + H+ + 3alpha,7alpha-Dihydroxy-5beta-24-oxocholestanoyl-CoA | cytosol | 1.1.1.35 | 1407052_._3_._peg_._436 | -
Propanoyl-CoA:acetyl-CoA C-acyltransferase | Propionyl-CoA + Chenodeoxycholoyl-CoA <-> CoA + 3alpha,7alpha-Dihydroxy-5beta-24-oxocholestanoyl-CoA | cytosol | 2.3.1.176 | 1407052_._3_._peg_._1362 or 1407052_._3_._peg_._618 | -

Genes: 1407052_._3_._peg_._1260, 1407052_._3_._peg_._231, 1407052_._3_._peg_._1362, 1407052_._3_._peg_._618, 1407052_._3_._peg_._436

Subsystem: Primary bile acid biosynthesis